One subsystem of KBase model GCF_000011245.1, a genome-scale metabolic model of Oceanobacillus iheyensis HTE831: 3 reactions and 4 genes.
The model file names no subsystems; reactions are grouped by the subsystem or pathway that their identifiers have in BiGG, VMH, KEGG or MetaCyc, so a group may be only a fragment of its pathway.

1. fumarate reductase, EC 1.3.99.1
   Fumarate + 2-Demethylmenaquinol 8 <=> Succinate + 2-Demethylmenaquinone 8  (cytosol)
   Genes: OB_RS10880 or OB_RS10885 or (OB_RS10875 and OB_RS10880)

2. fumarate reductase, EC 1.3.99.1
   Fumarate + Menaquinol 8 <=> Succinate + Menaquinone 8  (cytosol)
   Genes: OB_RS10880 or OB_RS10885 or (OB_RS10875 and OB_RS10880)

3. Malate dehydrogenase (menaquinone 8 as acceptor), EC 1.1.99.16
   L-Malate + Menaquinone 8 => Oxaloacetate + Menaquinol 8  (cytosol)
   Genes: OB_RS05080

Subsystem: Citric Acid Cycle